A KEGG organism pathway
Organism: Actinobacillus pleuropneumoniae JL03 (serotype 3) (Prokaryotes > Bacteria > other Gammaproteobacteria > Actinobacillus)
The steps and any description are KEGG's general ones. This genome's genes are matched to them by orthology.

Reactions:
* L-Glutamate <=> Ammonia + 2-Oxoglutarate. L-Glutamate + NADP+ + H2O <=> 2-Oxoglutarate + Ammonia + NADPH + H+ (R00248, EC 1.4.1.4). Catalysed by glutamate dehydrogenase (NADP+): gdhA (APJL_0452).
* L-Glutamate => L-Glutamine. ATP + L-Glutamate + Ammonia <=> ADP + Orthophosphate + L-Glutamine (R00253, EC 6.3.1.2). Catalysed by glutamine synthetase: glnA (APJL_1987).
* L-Glutamine => D-Glucosamine 6-phosphate. L-Glutamine + D-Fructose 6-phosphate <=> L-Glutamate + D-Glucosamine 6-phosphate (R00768, EC 2.6.1.16). Catalysed by glutamine---fructose-6-phosphate transaminase (isomerizing): glmS (APJL_1664).
* L-Glutamine => 5-Phosphoribosylamine. 5-Phosphoribosylamine + Diphosphate + L-Glutamate <=> L-Glutamine + 5-Phospho-alpha-D-ribose 1-diphosphate + H2O (R01072, EC 2.4.2.14). Catalysed by amidophosphoribosyltransferase: purF (APJL_0450).
* (S)-1-Pyrroline-5-carboxylate <=> L-Glutamate. (S)-1-Pyrroline-5-carboxylate + NAD+ + 2 H2O <=> L-Glutamate + NADH + H+ (R00707, EC 1.2.1.88). Catalysed by RHH-type transcriptional regulator, proline utilization regulon repressor / proline dehydrogenase / delta 1-pyrroline-5-carboxylate dehydrogenase: putA (APJL_0107).
* (S)-1-Pyrroline-5-carboxylate <=> L-Glutamate. (S)-1-Pyrroline-5-carboxylate + NADP+ + 2 H2O <=> L-Glutamate + NADPH + H+ (R00708, EC 1.2.1.88). Catalysed by RHH-type transcriptional regulator, proline utilization regulon repressor / proline dehydrogenase / delta 1-pyrroline-5-carboxylate dehydrogenase: putA.
* L-Alanine <=> Pyruvate. L-Alanine + 2-Oxoglutarate <=> Pyruvate + L-Glutamate (R00258, EC 2.6.1.2). Catalysed by alanine-synthesizing transaminase: APJL_1061.
* L-Aspartate <=> Oxaloacetate. L-Aspartate + 2-Oxoglutarate <=> Oxaloacetate + L-Glutamate (R00355, EC 2.6.1.1). Catalysed by aspartate aminotransferase: aspC (APJL_0652).
* L-Aspartate => L-Asparagine. ATP + L-Aspartate + Ammonia <=> AMP + Diphosphate + L-Asparagine (R00483, EC 6.3.1.1). Catalysed by aspartate--ammonia ligase: asnA (APJL_1876).
* L-Asparagine => L-Aspartate. L-Asparagine + H2O <=> L-Aspartate + Ammonia (R00485, EC 3.5.1.1). Catalysed by L-asparaginase: APJL_0650, ansB (APJL_0136).
* L-Aspartate => Fumarate. L-Aspartate <=> Fumarate + Ammonia (R00490, EC 4.3.1.1). Catalysed by aspartate ammonia-lyase: aspA (APJL_1107).
* L-Aspartate => N6-(1,2-Dicarboxyethyl)-AMP. GTP + IMP + L-Aspartate <=> GDP + Orthophosphate + N6-(1,2-Dicarboxyethyl)-AMP (R01135, EC 6.3.4.4). Catalysed by adenylosuccinate synthase: purA (APJL_1091).
* N6-(1,2-Dicarboxyethyl)-AMP => Fumarate. N6-(1,2-Dicarboxyethyl)-AMP <=> Fumarate + AMP (R01083, EC 4.3.2.2). Catalysed by adenylosuccinate lyase: purB (APJL_0831).
* L-Aspartate => N-(L-Arginino)succinate. ATP + L-Citrulline + L-Aspartate <=> AMP + Diphosphate + N-(L-Arginino)succinate (R01954, EC 6.3.4.5). Catalysed by argininosuccinate synthase: argG (APJL_0447).
* N-(L-Arginino)succinate => Fumarate. N-(L-Arginino)succinate <=> Fumarate + L-Arginine (R01086, EC 4.3.2.1). Catalysed by argininosuccinate lyase: argH (APJL_1201).

This pathway is Alanine, aspartate and glutamate metabolism - Actinobacillus pleuropneumoniae JL03 (serotype 3).
KEGG pathway apj00250
Class: Metabolism > Amino acid metabolism
